One subsystem of 334413.6 (emmamglass/PATHGENN), a genome-scale metabolic model of Finegoldia magna ATCC 29328: 4 reactions and 4 genes.
The model file names no subsystems; reactions are grouped by the subsystem or pathway that their identifiers have in BiGG, VMH, KEGG or MetaCyc, so a group may be only a fragment of its pathway.
Identifiers like fma:FMG_1327 are KEGG genes, often of other species, which seem to stand in for this genome's matching genes.

1. 5-Hydroxyindoleacetaldehyde:NAD+ oxidoreductase, EC 1.2.1.3
   5-Hydroxyindoleacetaldehyde + H2O + NAD <-> 5-Hydroxyindoleacetate + NADH + 2 H+  (cytosol)
   Genes: fma:FMG_1327

2. Indole-3-acetaldehyde:NAD+ oxidoreductase, EC 1.2.1.3
   Indoleacetaldehyde + H2O + NAD <-> Indoleacetate + NADH + 2 H+  (cytosol)
   Genes: fma:FMG_1327

3. Indole Acetamide Hydrolase, EC 3.5.1.4
   Indole-3-acetamide + H2O -> NH3 + Indoleacetate  (cytosol)
   Genes: vei:Veis_0353 or lagg:B0E33_10030

4. Acetyl-CoA:aralkylamine N-acetyltransferase, EC 2.3.1.87
   Serotonin + Acetyl-CoA -> N-Acetylserotonin + CoA + H+  (cytosol)
   Genes: pcm:AY601_2531

Genes: fma:FMG_1327, vei:Veis_0353, lagg:B0E33_10030, pcm:AY601_2531

Subsystem: Tryptophan metabolism